I48 (AGStecher/OMM12-Resource): chitin degradation to ethanol
Organism: Bacteroides caecimuris
5 reactions and 4 genes.

1. (S)-malate:NAD+ oxidoreductase (decarboxylating), EC 1.1.1.38
   NAD + L-Malate -> CO2 + Pyruvate + NADH  (cytosol)
   Genes: QQR16707_1

2. oxaloacetate carboxy-lyase (pyruvate-forming), EC 1.1.1.40
   H+ + Oxaloacetate -> CO2 + Pyruvate  (cytosol)
   Genes: QQR16823_1 or QQR16829_1 or QQR16707_1

3. Acetate:CoA ligase (AMP-forming), EC 6.2.1.1
   ATP + CoA + Acetate -> H+ + AMP + PPi + Acetyl-CoA  (cytosol)
   Genes: QQR18871_1

4. ATP:acetate adenylyltransferase, EC 6.2.1.1
   ATP + Acetate -> PPi + Acetyl adenylate  (cytosol)
   Genes: QQR18871_1

5. acetyl adenylate:CoA acetyltransferase, EC 6.2.1.1
   CoA + Acetyl adenylate -> H+ + AMP + Acetyl-CoA  (cytosol)
   Genes: QQR18871_1

Genes: QQR16707_1, QQR16823_1, QQR16829_1, QQR18871_1